Path2Models BMID000000141724: Taurine and hypotaurine metabolism
Organism: Methylomonas methanica (strain MC09)
4 reactions and 11 genes.
The model assigns no subsystems; reactions are grouped by the KEGG pathway of their KEGG reaction, so a group may be only a fragment of its pathway. Arrows are two-way because the pipeline did not curate directions.

- H2O + L-alanine zwitterion + NAD(+) <=> H(+) + NADH(2-) + NH4(+) + pyruvate in the intracellular. L-Alanine:NAD+ oxidoreductase (deaminating) (EC 1.4.1.1), encoded by Metme_2069 or Metme_2697 or MetaCyc_GH4A_2092_MONOMER.
- H2O + NAD(+) + L-glutamate <=> H(+) + NADH(2-) + NH4(+) + 2-oxoglutarate in the intracellular. L-glutamate:NAD+ oxidoreductase (deaminating) (EC 1.4.1.2, 1.4.1.3, 1.4.1.4), encoded by Metme_3745 or Metme_1630 or Metme_2593 or MetaCyc_GH4A_3778_MONOMER.
- CoA + acetyl phosphate(2-) <=> acetyl-CoA(4-) + phosphate in the intracellular. acetyl-CoA:phosphate acetyltransferase (EC 2.3.1.8), encoded by Metme_2766 or MetaCyc_GH4A_2791_MONOMER.
- acetyl phosphate(2-) + ADP <=> acetate + ATP in the intracellular. ATP:acetate phosphotransferase (EC 2.7.2.1, 2.7.2.15), encoded by Metme_2768 or MetaCyc_GH4A_2793_MONOMER.

Genes: Metme_2069, Metme_2697, MetaCyc_GH4A_2092_MONOMER, Metme_3745, Metme_1630, Metme_2593, MetaCyc_GH4A_3778_MONOMER, Metme_2766, MetaCyc_GH4A_2791_MONOMER, Metme_2768, MetaCyc_GH4A_2793_MONOMER